Cardiolipin Biosynthesis CL(i-12:0/i-20:0/a-17:0/i-17:0)[rac] (SMP0527582)

Organism: Mus musculus
Category: Metabolite Pathway / Metabolic

Description:
Cardiolipin (CL) is an important component of the inner mitochondrial membrane where it constitutes about 20% of the total lipid composition. It is essential for the optimal function of numerous enzymes that are involved in mitochondrial energy metabolism (Wikipedia). Cardiolipin biosynthesis occurs mainly in the mitochondria, but there also exists an alternative synthesis route for CDP-diacylglycerol that takes place in the endoplasmic reticulum. This second route may supplement this pathway. All membrane-localized enzymes are coloured dark green in the image. First, dihydroxyacetone phosphate (or glycerone phosphate) from glycolysis is used by the cytosolic enzyme glycerol-3-phosphate dehydrogenase [NAD(+)] to synthesize sn-glycerol 3-phosphate. Second, the mitochondrial outer membrane enzyme glycerol-3-phosphate acyltransferase esterifies an acyl-group to the sn-1 position of sn-glycerol 3-phosphate to form 1-acyl-sn-glycerol 3-phosphate (lysophosphatidic acid or LPA). Third, the enzyme 1-acyl-sn-glycerol-3-phosphate acyltransferase converts LPA into phosphatidic acid (PA or 1,2-diacyl-sn-glycerol 3-phosphate) by esterifying an acyl-group to the sn-2 position of the glycerol backbone. PA is then transferred to the inner mitochondrial membrane to continue cardiolipin synthesis. Fourth, magnesium-dependent phosphatidate cytidylyltransferase catalyzes the conversion of PA into CDP-diacylglycerol. Fifth, CDP-diacylglycerol--glycerol-3-phosphate 3-phosphatidyltransferase synthesizes phosphatidylglycerophosphate (PGP). Sixth, phosphatidylglycerophosphatase and protein-tyrosine phosphatase dephosphorylates PGP to form phosphatidylglycerol (PG). Last, cardiolipin synthase catalyzes the synthesis of cardiolipin by transferring a phosphatidyl group from a second CDP-diacylglycerol to PG. It requires a divalent metal cation cofactor.

Reactions among these elements:
1. Dihydroxyacetone phosphate + NADH => Glycerol 3-phosphate + NAD; enzyme: Glycerol-3-phosphate dehydrogenase [NAD(+)], cytoplasmic (Gpd1)
2. Isododecanoyl-CoA + Glycerol 3-phosphate => Coenzyme A + LysoPA(i-12:0/0:0); enzyme: Glycerol-3-phosphate acyltransferase
3. LysoPA(i-12:0/0:0) + Isoeicosanoyl-CoA => PA(i-12:0/i-20:0) + Coenzyme A; enzyme: 1-Acyl-sn-glycerol-3-phosphate acyltransferase epsilon
4. Cytidine triphosphate + PA(i-12:0/i-20:0) => Pyrophosphate + CDP-DG(i-12:0/i-20:0); enzyme: Phosphatidate cytidylyltransferase 2
5. CDP-DG(i-12:0/i-20:0) + Glycerol 3-phosphate => PGP(i-12:0/i-20:0) + Cytidine monophosphate; enzyme: CDP-diacylglycerol--glycerol-3-phosphate 3-phosphatidyltransferase, mitochondrial

Proteins:
Glycerol-3-phosphate dehydrogenase [NAD(+)], cytoplasmic (Gpd1, P13707); Glycerol-3-phosphate dehydrogenase [NAD(+)], cytoplasmic (Gpd1, Q5DTS5); 1-Acyl-sn-glycerol-3-phosphate acyltransferase epsilon (Agpat5, Q9D1E8); 1-acyl-sn-glycerol-3-phosphate acyltransferase epsilon (Agpat5, Q8CGN6); Phosphatidate cytidylyltransferase 2 (Cds2, Q99L43); Phosphatidate cytidylyltransferase 2 (Cds2, Q6NSU1); CDP-diacylglycerol--glycerol-3-phosphate 3-phosphatidyltransferase, mitochondrial (Pgs1, Q8BHF7); CDP-diacylglycerol--glycerol-3-phosphate 3-phosphatidyltransferase, mitochondrial (Pgs1, Q8R4R7); Phosphatidylglycerophosphatase and protein-tyrosine phosphatase 1 (Ptpmt1, Q66GT5); Phosphatidylglycerophosphatase and protein-tyrosine phosphatase 1 (Ptpmt1, Q9D622); Glycerol-3-phosphate acyltransferase; Cardiolipin synthase

Genes in the diagram:
Gpam, Crls1

Metabolites:
CDP-DG(a-17:0/i-17:0); CDP-DG(i-12:0/i-20:0); Coenzyme A; Cytidine monophosphate; Cytidine triphosphate; Dihydroxyacetone phosphate; Glycerol 3-phosphate; Hydrogen Ion; Isododecanoyl-CoA; Isoeicosanoyl-CoA; LysoPA(i-12:0/0:0); NAD; NADH; PA(i-12:0/i-20:0); PG(16:0/16:0); PGP(i-12:0/i-20:0); Phosphate; Pyrophosphate; Water

References:
PMID 3027100, PMID 3755721, PMID 3015943, PMID 1721057, PMID 16682971, PMID 16141072